Phosphatidylcholine Biosynthesis PC(20:4(5Z,8Z,11Z,14Z)/22:4(7Z,10Z,13Z,16Z)) (SMP0014731, PW015602)

Organism: Homo sapiens
Category: Metabolite Pathway / Metabolic

Description:
Phosphatidylcholines (PC) are a class of phospholipids that incorporate a phosphocholine headgroup into a diacylglycerol backbone. They are the most abundant phospholipid in eukaryotic cell membranes and has both structural and signalling roles. In eukaryotes, there exist two phosphatidylcholine biosynthesis pathways: the Kennedy pathway and the methylation pathway. The Kennedy pathway begins with the direct phosphorylation of free choline into phosphocholine followed by conversion into CDP-choline and subsequently phosphatidylcholine. It is the major synthesis route in animals. The methylation pathway involves the 3 successive methylations of phosphatidylethanolamine to form phosphatidylcholine. The first reaction of the Kennedy pathway involves the cytosol-localized enzyme choline/ethanolamine kinase catalyzing the conversion of choline into phosphocholine. Second, choline-phosphate cytidylyltransferase, localized to the endoplasmic reticulum membrane, catalyzes the conversion of phosphocholine to CDP-choline. Last, choline/ethanolaminephosphotransferase catalyzes phosphatidylcholine biosynthesis from CDP-choline. It requires either magnesium or manganese ions as cofactors. A parallel Kennedy pathway forms phosphatidylethanolamine from ethanolamine - the only difference being a different enzyme, ethanolamine-phosphate cytidylyltransferase, catalyzing the second step. Phosphatidylethanolamine is also synthesized from phosphatidylserine in the mitochondrial membrane by phosphatidylserine decarboxylase. Phosphatidylethanolamine funnels into the methylation pathway in which phosphatidylethanolamine N-methyltransferase (PEMT) then catalyzes three sequential N-methylation steps to convert phosphatidylethanolamine to phosphatidylcholine. PEMT uses S-adenosyl-L-methionine as a methyl donor.

Proteins:
Phosphatidylethanolamine N-methyltransferase (PEMT, Q9UBM1); Phosphatidylserine decarboxylase proenzyme (PISD, Q9UG56); Ethanolamine-phosphate cytidylyltransferase (PCYT2, Q99447); Choline/ethanolaminephosphotransferase 1 (CEPT1, Q9Y6K0); Choline kinase alpha (CHKA, P35790); Choline-phosphate cytidylyltransferase A (PCYT1A, P49585)

Metabolites:
Adenosine diphosphate; Adenosine triphosphate; CDP-Choline; CDP-Ethanolamine; Carbon dioxide; Choline; Cytidine monophosphate; Cytidine triphosphate; DG(20:4(5Z,8Z,11Z,14Z)/22:4(7Z,10Z,13Z,16Z)/0:0); Ethanolamine; Hydrogen Ion; O-Phosphoethanolamine; PC(20:4(5Z,8Z,11Z,14Z)/22:4(7Z,10Z,13Z,16Z)); PE(20:4(5Z,8Z,11Z,14Z)/22:4(7Z,10Z,13Z,16Z)); PE-NMe(20:4(5Z,8Z,11Z,14Z)/22:4(7Z,10Z,13Z,16Z)); PE-NMe2(20:4(5Z,8Z,11Z,14Z)/22:4(7Z,10Z,13Z,16Z)); PS(20:4(5Z,8Z,11Z,14Z)/22:4(7Z,10Z,13Z,16Z)); Phosphorylcholine; Pyrophosphate; S-Adenosylhomocysteine; S-Adenosylmethionine

Steps:
1. PS(20:4(5Z,8Z,11Z,14Z)/22:4(7Z,10Z,13Z,16Z)) => PE(20:4(5Z,8Z,11Z,14Z)/22:4(7Z,10Z,13Z,16Z)) + Carbon dioxide; catalyst: Phosphatidylserine decarboxylase proenzyme (PISD)
2. PE(20:4(5Z,8Z,11Z,14Z)/22:4(7Z,10Z,13Z,16Z)) + S-Adenosylmethionine => PE-NMe(20:4(5Z,8Z,11Z,14Z)/22:4(7Z,10Z,13Z,16Z)) + S-Adenosylhomocysteine; catalyst: Phosphatidylethanolamine N-methyltransferase (PEMT)
3. PE-NMe(20:4(5Z,8Z,11Z,14Z)/22:4(7Z,10Z,13Z,16Z)) + S-Adenosylmethionine => S-Adenosylhomocysteine + PE-NMe2(20:4(5Z,8Z,11Z,14Z)/22:4(7Z,10Z,13Z,16Z)); catalyst: Phosphatidylethanolamine N-methyltransferase (PEMT); EC 2.1.1.71
4. PE-NMe2(20:4(5Z,8Z,11Z,14Z)/22:4(7Z,10Z,13Z,16Z)) + S-Adenosylmethionine => S-Adenosylhomocysteine + PC(20:4(5Z,8Z,11Z,14Z)/22:4(7Z,10Z,13Z,16Z)); catalyst: Phosphatidylethanolamine N-methyltransferase (PEMT); EC 2.1.1.71
5. Ethanolamine + Adenosine triphosphate => Adenosine diphosphate + Hydrogen Ion + O-Phosphoethanolamine; catalyst: Choline kinase alpha (CHKA); EC 2.7.1.82
6. Cytidine triphosphate + O-Phosphoethanolamine => CDP-Ethanolamine + Pyrophosphate; catalyst: Ethanolamine-phosphate cytidylyltransferase (PCYT2); EC 2.7.7.14
7. DG(20:4(5Z,8Z,11Z,14Z)/22:4(7Z,10Z,13Z,16Z)/0:0) + CDP-Ethanolamine => Cytidine monophosphate + PE(20:4(5Z,8Z,11Z,14Z)/22:4(7Z,10Z,13Z,16Z)); catalyst: Choline/ethanolaminephosphotransferase 1 (CEPT1)
8. Choline + Adenosine triphosphate => Adenosine diphosphate + Phosphorylcholine; catalyst: Choline kinase alpha (CHKA)
9. Cytidine triphosphate + Phosphorylcholine => CDP-Choline + Pyrophosphate; catalyst: Choline-phosphate cytidylyltransferase A (PCYT1A); EC 2.7.7.15
10. DG(20:4(5Z,8Z,11Z,14Z)/22:4(7Z,10Z,13Z,16Z)/0:0) + CDP-Choline => Cytidine monophosphate + Hydrogen Ion + PC(20:4(5Z,8Z,11Z,14Z)/22:4(7Z,10Z,13Z,16Z)); catalyst: Choline/ethanolaminephosphotransferase 1 (CEPT1)

References:
PMID 19915674, PMID 22791820, PMID 10893425, PMID 24387990, PMID 24387991, PMID 7918629, PMID 9083101, PMID 14702039